Path2Models BMID000000140845: Valine, leucine and isoleucine degradation
Organism: Bartonella henselae (strain ATCC 49882 / Houston 1)
11 reactions and 9 genes.
The model assigns no subsystems; reactions are grouped by the KEGG pathway of their KEGG reaction, so a group may be only a fragment of its pathway. Arrows are two-way because the pipeline did not curate directions.

- H2O + L-isoleucine zwitterion + dioxygen <=> NH4(+) + hydrogen peroxide + (S)-3-methyl-2-oxovalerate in the intracellular. L-Isoleucine:oxygen oxidoreductase (deaminating) (EC 1.4.3.2), encoded by BH10010.
- 2-oxoglutarate + L-isoleucine zwitterion <=> (S)-3-methyl-2-oxovalerate + L-glutamate in the intracellular. L-Isoleucine:2-oxoglutarate aminotransferase (EC 2.6.1.42, 2.6.1.67), encoded by BH10010.
- 2 H(+) + (S)-3-methyl-2-oxovalerate + Thiamine diphosphate <=> CO(2) + 2-Methyl-1-hydroxybutyl-TPP in the intracellular. R07603 (EC 1.2.4.4), encoded by BH05780 or BH16520.
- H(+) + [Dihydrolipoyllysine-residue (2-methylpropanoyl)transferase] S-(2-methylbutanoyl)dihydrolipoyllysine + Thiamine diphosphate <=> 2-Methyl-1-hydroxybutyl-TPP + Enzyme N6-(lipoyl)lysine in the intracellular. R07604 (EC 1.2.4.4), encoded by BH05780 or BH16520.
- H(+) + NADH(2-) + Enzyme N6-(lipoyl)lysine <=> dihydrolipoylprotein + NAD(+) in the intracellular. enzyme N6-(dihydrolipoyl)lysine:NAD+ oxidoreductase (EC 1.8.1.4), encoded by BH05780 or BH16520 or BH16530 or BH16540 or BH05750 or BH05760 or BH05770.
- dihydrolipoylprotein + 2-methylbutanoyl-CoA <=> CoA + [Dihydrolipoyllysine-residue (2-methylpropanoyl)transferase] S-(2-methylbutanoyl)dihydrolipoyllysine in the intracellular. (S)-2-methylbutanoyl-CoA:enzyme N6-(dihydrolipoyl)lysine S-(2-methylbutanoyl)transferase (EC 2.3.1.168), encoded by BH05780 or BH16520.
- H2O + NAD(+) + (S)-methylmalonate semialdehyde <=> 2 H(+) + NADH(2-) + methylmalonate(2-) in the intracellular. (S)-Methylmalonate semialdehyde:NAD+ oxidoreductase (EC 1.2.1.3), encoded by BH03830.
- H(+) + NADH(2-) + NH4(+) + 4-methyl-2-oxopentanoate <=> L-leucine zwitterion + H2O + NAD(+) in the intracellular. L-leucine:NAD+ oxidoreductase (deaminating) (EC 1.4.1.9), encoded by BH10010.
- 4-methyl-2-oxopentanoate + L-glutamate <=> L-leucine zwitterion + 2-oxoglutarate in the intracellular. L-Leucine:2-oxoglutarate aminotransferase (EC 2.6.1.42, 2.6.1.6, 2.6.1.67), encoded by BH10010.
- 3-methyl-2-oxobutanoate + L-glutamate <=> L-valine zwitterion + 2-oxoglutarate in the intracellular. L-Valine:2-oxoglutarate aminotransferase (EC 2.6.1.42, 2.6.1.6), encoded by BH10010.
- H(+) + NADH(2-) + NH4(+) + 3-methyl-2-oxobutanoate <=> L-valine zwitterion + H2O + NAD(+) in the intracellular. L-Valine:NAD+ oxidoreductase(deaminating) (EC 1.4.1.23, 1.4.1.9), encoded by BH10010.

Genes: BH05780, BH16520, BH16530, BH16540, BH05750, BH05760, BH05770, BH10010, BH03830